# Cardiolipin Biosynthesis CL(13:0/18:0/20:0/i-22:0) (SMP0622483)

Organism: Rattus norvegicus
Category: Metabolite Pathway / Metabolic
Propagated by homology from SMP0195498

## Summary
Cardiolipin (CL) is an important component of the inner mitochondrial membrane where it constitutes about 20% of the total lipid composition. It is essential for the optimal function of numerous enzymes that are involved in mitochondrial energy metabolism (Wikipedia). Cardiolipin biosynthesis occurs mainly in the mitochondria, but there also exists an alternative synthesis route for CDP-diacylglycerol that takes place in the endoplasmic reticulum. This second route may supplement this pathway. All membrane-localized enzymes are coloured dark green in the image. First, dihydroxyacetone phosphate (or glycerone phosphate) from glycolysis is used by the cytosolic enzyme glycerol-3-phosphate dehydrogenase [NAD(+)] to synthesize sn-glycerol 3-phosphate. Second, the mitochondrial outer membrane enzyme glycerol-3-phosphate acyltransferase esterifies an acyl-group to the sn-1 position of sn-glycerol 3-phosphate to form 1-acyl-sn-glycerol 3-phosphate (lysophosphatidic acid or LPA). Third, the enzyme 1-acyl-sn-glycerol-3-phosphate acyltransferase converts LPA into phosphatidic acid (PA or 1,2-diacyl-sn-glycerol 3-phosphate) by esterifying an acyl-group to the sn-2 position of the glycerol backbone. PA is then transferred to the inner mitochondrial membrane to continue cardiolipin synthesis. Fourth, magnesium-dependent phosphatidate cytidylyltransferase catalyzes the conversion of PA into CDP-diacylglycerol. Fifth, CDP-diacylglycerol--glycerol-3-phosphate 3-phosphatidyltransferase synthesizes phosphatidylglycerophosphate (PGP). Sixth, phosphatidylglycerophosphatase and protein-tyrosine phosphatase dephosphorylates PGP to form phosphatidylglycerol (PG). Last, cardiolipin synthase catalyzes the synthesis of cardiolipin by transferring a phosphatidyl group from a second CDP-diacylglycerol to PG. It requires a divalent metal cation cofactor.

## References
PMID 15057822, PMID 22673903, PMID 15489334, PMID 15632090